One subsystem of Bifidobacterium longum infantis ATCC 15697 (SysBioengLab/iLR578), a genome-scale metabolic model of Bifidobacterium longum subsp. infantis: 3 reactions and 1 gene.

reaction | equation | compartment | EC | gene rule | PMID
AMP,sulfite:(FAD) oxidoreductase | AMP + FAD + 2 H+ + Sulfite <=> 5-adenylyl sulfate(2-) + FADH2 | cytoplasm | 1.8.99.2 | - | -
sulfite reductase (NADPH2) | 5 H+ + 3 NADPH + Sulfite => 3 H2O + Hydrogen sulfide + 3 NADP+ | cytoplasm | 1.8.1.2 | - | -
Thioredoxin reductase (EC 1.8.1.9) | H+ + NADPH + Oxidized thioredoxin <=> NADP+ + Reduced thioredoxin | cytoplasm | 1.8.1.9 | Blon_2491 | -

Subsystem: Sulfur metabolism